Ubiquinone and other terpenoid-quinone biosynthesis in Agathobacter rectalis DSM 17629
Subsystem of 657318.4 (emmamglass/PATHGENN), a genome-scale metabolic model of Agathobacter rectalis DSM 17629. It holds 14 reactions and 10 genes.
The model file names no subsystems; reactions are grouped by the subsystem or pathway that their identifiers have in BiGG, VMH, KEGG or MetaCyc, so a group may be only a fragment of its pathway.
Identifiers like ert:EUR_01980 are KEGG genes, often of other species, which seem to stand in for this genome's matching genes.

- L-Tyrosine + 2-Oxoglutarate <=> p-hydroxyphenylpyruvate + L-Glutamate in the cytosol. Tyrosine Transaminase (EC 2.6.1.1, 2.6.1.5, 2.6.1.57), encoded by ert:EUR_01980 or ert:EUR_23380 or mdv:C5Q96_00430.
- 2-Polyprenyl-6-methoxy-1,4-benzoquinone + S-Adenosyl-L-methionine <=> 2-Polyprenyl-3-methyl-6-methoxy-1,4-benzoquinone + S-Adenosyl-homocysteine + H+ in the cytosol. R08774 (EC 2.1.1.201), encoded by mfi:DSM1535_1297.
- 2dmmq7 + S-Adenosyl-L-methionine <=> mql7 + S-Adenosyl-homocysteine + H+ in the cytosol. S-Adenosyl-L-Methione:Demethylmenaquinone Methyltransferase (EC 2.1.1.163), encoded by mfi:DSM1535_1297.
- Demethylmenaquinol + S-Adenosyl-L-methionine <=> Menaquinol + S-Adenosyl-homocysteine + H+ in the cytosol. S-adenosyl-L-methione:demethylmenaquinol methyltransferase (EC 2.1.1.163), encoded by mfi:DSM1535_1297.
- 2-Octaprenyl-3-methyl-5-hydroxy-6-methoxy-1,4-benzoquinone + S-Adenosyl-L-methionine <=> Ubiquinone-8 + S-Adenosyl-homocysteine + 3 H+ in the cytosol. R05614 (EC 2.1.1.64), encoded by cohn:KCTCHS21_33550.
- 2-Octaprenyl-6-hydroxyphenol + S-Adenosyl-L-methionine <=> 2-Octaprenyl-6-methoxyphenol + S-Adenosyl-homocysteine + H+ in the cytosol. S-Adenosyl-L-Methionine:3-(All-Trans-Octaprenyl)Benzene-1,2-Diol 2-O-Methyltransferase (EC 2.1.1.222), encoded by cohn:KCTCHS21_33550.
- 3-Polyprenylcatechol + S-Adenosyl-L-methionine <=> 2-Polyprenyl-6-methoxyphenol + S-Adenosyl-homocysteine + H+ in the cytosol. S-Adenosyl-L-Methionine:3-Polyprenylcatechol 1-O-Methyltransferase; (EC 2.1.1.-, 2.1.1.222), encoded by cohn:KCTCHS21_33550.
- 2-Polyprenyl-3-methyl-5-hydroxy-6-methoxy-1,4-benzoquinone + S-Adenosyl-L-methionine <=> Q + S-Adenosyl-homocysteine in the cytosol. R08781 (EC 2.1.1.114, 2.1.1.64), encoded by cohn:KCTCHS21_33550.
- NADH + H+ + mql7 <=> NAD + Menaquinol in the cytosol. Nadh:Menaquinone Oxidoreductase (EC 1.6.5.2), encoded by mzh:Mzhil_1248 or pta:HPL003_03345 or mhi:Mhar_2273.
- 2-Octaprenyl-6-methoxy-1,4-benzoquinone + S-Adenosyl-L-methionine => 2-Octaprenyl-3-methyl-6-methoxy-1,4-benzoquinone + S-Adenosyl-homocysteine + H+ in the cytosol. rxn03397_c (EC 2.1.1.201), encoded by mfi:DSM1535_1297.
- Demethylphylloquinone + S-Adenosyl-L-methionine => Vitamin K1 + S-Adenosyl-homocysteine + H+ in the cytosol. rxn04674 (EC 2.1.1.163), encoded by mfi:DSM1535_1297.
- 4-Hydroxybenzoyl-CoA + H2O => 4-Hydroxybenzoate + CoA + H+ in the cytosol. 4-Hydroxybenzoyl-CoA hydrolase (EC 3.1.2.23), encoded by ppse:BN5_3084.
- Pyruvate + 4-Hydroxybenzoate => Chorismate in the cytosol. chorismate pyruvate-lyase (4-hydroxybenzoate-forming) (EC 4.1.3.40), no gene assigned.
- SHCHC => Succinylbenzoate + H2O in the cytosol. (1R,6R)-6-hydroxy-2-succinylcyclohexa-2,4-diene-1-carboxylate hydrolyase (2-succinylbenzoate-forming) (EC 4.2.1.113), encoded by aap:NT05HA_0092.